SRR22360817_bin.11 (ParkinsonLab/Chicken_microbiome): ethanolamine utilization
Organism: an organism or community that the file does not name
17 reactions and 1 gene.
The model file names no subsystems; reactions are grouped by the subsystem or pathway that their identifiers have in BiGG, VMH, KEGG or MetaCyc, so a group may be only a fragment of its pathway.

1. Ethanol:NAD+ oxidoreductase (rxn00543_c0), EC 1.1.1.1
   NAD + Ethanol <=> H+ + NADH + Acetaldehyde  (cytosol)
   Genes: k141_10437_9161_8016

2. Glycerol:NAD+ oxidoreductase (rxn00763_c0), EC 1.1.1.1
   NAD + Glycerol <=> H+ + NADH + D-Glyceraldehyde  (cytosol)
   Genes: k141_10437_9161_8016

3. Retinol:NAD+ oxidoreductase (rxn01530_c0), EC 1.1.1.1
   NAD + Retinol <=> H+ + NADH + Retinal  (cytosol)
   Genes: k141_10437_9161_8016

4. Propane-1,3-diol:NAD+ 1-oxidoreductase (rxn01710_c0), EC 1.1.1.1
   H+ + NADH + Propanal <=> NAD + Optal  (cytosol)
   Genes: k141_10437_9161_8016

5. Phenylethylalcohol:NAD+ oxidoreductase (rxn01902_c0), EC 1.1.1.1
   NAD + 2-phenylethanol <=> H+ + NADH + alpha-Tolualdehyde  (cytosol)
   Genes: k141_10437_9161_8016

6. 4-Hydroxyphenylethanol:NAD+ oxidoreductase (rxn02996_c0), EC 1.1.1.1
   NAD + Tyrosol <=> H+ + NADH + 4-Hydroxyphenylacetaldehyde  (cytosol)
   Genes: k141_10437_9161_8016

7. rxn03282 (rxn03282_c0), EC 1.1.1.1
   NAD + 5beta-Cholestane-3alpha,7alpha,26-triol <=> H+ + NADH + 3alpha,7alpha-Dihydroxy-5beta-cholestan-26-al  (cytosol)
   Genes: k141_10437_9161_8016

8. 3,4-Dihydroxyphenylethyleneglycol:NAD+ oxidoreductase (rxn03333_c0), EC 1.1.1.1
   NAD + 3,4-Dihydroxyphenylethyleneglycol <=> H+ + NADH + 3,4-Dihydroxymandelaldehyde  (cytosol)
   Genes: k141_10437_9161_8016

9. 3-Methylbutanol:NAD(P) oxidoreductase (rxn03955_c0), EC 1.1.1.1
   NAD + Isoamyl alcohol <=> H+ + NADH + 3-Methylbutanal  (cytosol)
   Genes: k141_10437_9161_8016

10. 1-hydroxymethylnaphthalene:NAD+ oxidoreductase (rxn04726_c0), EC 1.1.1.1
   NAD + 1-Naphthalenemethanol <=> H+ + NADH + 1-Naphthaldehyde  (cytosol)
   Genes: k141_10437_9161_8016

11. (2-naphthyl)methanol:NAD+ oxidoreductase (rxn04736_c0), EC 1.1.1.1
   NAD + (2-Naphthyl)methanol <=> H+ + NADH + 2-Naphthaldehyde  (cytosol)
   Genes: k141_10437_9161_8016

12. Trichloroethanol:NAD+ oxidoreductase (rxn04908_c0), EC 1.1.1.1
   H+ + NADH + Chloral hydrate => H2O + NAD + Trichloroethanol  (cytosol)
   Genes: k141_10437_9161_8016

13. alcophosphamide:NAD+ oxidoreductase (rxn11809_c0), EC 1.1.1.1
   H+ + NADH + Aldophosphamide <=> NAD + Alcophosphamide  (cytosol)
   Genes: k141_10437_9161_8016

14. 2-phenyl-1,3-propanediol monocarbamate:NAD+ oxidoreductase (rxn11834_c0), EC 1.1.1.1
   NAD + 2-Phenyl-1,3-propanediol monocarbamate <=> H+ + NADH + 3-Carbamoyl-2-phenylpropionaldehyde  (cytosol)
   Genes: k141_10437_9161_8016

15. 4-hydroxy-5-phenyltetrahydro-1,3-oxazin-2-one:NAD+ oxidoreductase (rxn11838_c0), EC 1.1.1.1
   NAD + 4-Hydroxy-5-phenyltetrahydro-1,3-oxazin-2-one <=> H+ + NADH + 5-Phenyl-1,3-oxazinane-2,4-dione  (cytosol)
   Genes: k141_10437_9161_8016

16. trans-3-Chloro-2-propene-1-ol:NAD+ oxidoreductase (rxn14054_c0), EC 1.1.1.1
   NAD + trans-3-Chloro-2-propene-1-ol <=> H+ + NADH + 3-Chloroallyl aldehyde  (cytosol)
   Genes: k141_10437_9161_8016

17. cis-3-Chloro-2-propene-1-ol:NAD+ oxidoreductase (rxn14089_c0), EC 1.1.1.1
   NAD + cis-3-Chloro-2-propene-1-ol <=> H+ + NADH + cis-3-Chloroallyl aldehyde  (cytosol)
   Genes: k141_10437_9161_8016